Peptidoglycan biosynthesis in Helicobacter pylori oki422
Subsystem of 1382924.3 (emmamglass/PATHGENN), a genome-scale metabolic model of Helicobacter pylori oki422. It holds 6 reactions and 8 genes.
The model file names no subsystems; reactions are grouped by the subsystem or pathway that their identifiers have in BiGG, VMH, KEGG or MetaCyc, so a group may be only a fragment of its pathway.
Gene identifiers with a prefix, such as hmo:HM1_1592, appear to be sequence matches in KEGG and can belong to other species.

- UDP-N-acetylmuramoyl-L-alanyl-D-glutamyl-L-lysine + ATP + Ala-Ala ⇌ UDP-N-acetylmuramoyl-L-alanyl-D-glutamyl-L-lysyl-D-alanyl-D-alanine + ADP + Phosphate + H+ in the cytosol. Udp-N-Acetylmuramoyl-L-Alanyl-D-Glutamyl-L-Lysine:Alanyl-D-Alanine Ligase (Adp-Forming) (EC 6.3.2.10), encoded by hmo:HM1_1592 or slac:SKTS_14590 or hpyc:HPOKI112_03345.
- Bactoprenyl diphosphate + H2O → Undecaprenylphosphate + Phosphate + 2 H+ in the cytosol. Undecaprenyl-diphosphate phosphohydrolase (EC 3.6.1.27), encoded by hpyc:HPOKI112_02770 or hcm:HCD_02085.
- UDPMurAc(oyl-L-Ala-D-gamma-Glu-L-Lys-D-Ala-D-Ala) + Undecaprenylphosphate ⇌ MurAc(oyl-L-Ala-D-gamma-Glu-L-Lys-D-Ala-D-Ala)-diphospho- undecaprenol + UMP in the cytosol. Udpmurac(Oyl-L-Ala-D-Gamma-Glu-L-Lys-D-Ala-D-Ala):Undecaprenyl-Phosphate Phospho-N-Acetylmuramoyl-Pentapeptide-Transferase (EC 2.7.8.13), encoded by heb:U063_0801.
- Undecaprenylphosphate + UDP-N-acetylmuramoyl-L-alanyl-D-glutamyl-6-carboxy-L-lysyl-D-alanyl- D-alanine ⇌ UMP + Undecaprenyl-diphospho-N-acetylmuramoyl-L-alanyl-D-glutamyl-meso-2-6-diaminopimeloyl-D-alanyl-D-alanine in the cytosol. Udp-N-Acetylmuramoyl-L-Alanyl-Gamma-D-Glutamyl-Meso-2,6-Diaminopimeloyl-D-Alanyl-D-Alanine:Undecaprenyl-Phosphate Phospho-N-Acetylmuramoyl-Pentapeptide-Transferase (EC 2.7.8.13), encoded by heb:U063_0801.
- Undecaprenyl-diphospho-N-acetylmuramoyl-L-alanyl-D-glutamyl-meso-2-6-diaminopimeloyl-D-alanyl-D-alanine + UDP-N-acetylglucosamine ⇌ Undecaprenyl-diphospho-N-acetylmuramoyl--N-acetylglucosamine-L-ala-D-glu-meso-2-6-diaminopimeloyl-D-ala-D-ala + UDP in the cytosol. Udp-N-Acetyl-D-Glucosamine:Undecaprenyl-Diphospho-N-Acetylmuramoyl-L-Alanyl-Gamma-D-Glutamyl-Meso-2,6-Diaminopimeloyl-D-Alanyl-D-Alanine 4-Beta-N-Acetylglucosaminlytransferase (EC 2.4.1.227), encoded by hpyf:HPOKI422_06110 or lxy:O159_16300.
- MurAc(oyl-L-Ala-D-gamma-Glu-L-Lys-D-Ala-D-Ala)-diphospho- undecaprenol + UDP-N-acetylglucosamine ⇌ Undecaprenyl-diphospho-N-acetylmuramoyl-(N-acetylglucosamine)-L-alanyl-gamma-D-glutamyl-L-lysyl-D-alanyl-D-alanine + UDP in the cytosol. Udp-N-Acetyl-D-Glucosamine:N-Acetyl-Alpha-D-Muramyl(Oyl-L-Ala-Gamma-D-Glu-L-Lys-D-Ala-D-Ala)-Diphosphoundecaprenol 4-Beta-N-Acetylglucosaminlytransferase (EC 2.4.1.227), encoded by hpyf:HPOKI422_06110 or lxy:O159_16300.